AGORA2 Anaerococcus tetradius MJR8151: Nucleotide salvage pathway
Organism: Anaerococcus tetradius MJR8151
4 reactions and 3 genes.

1. Adenine Phosphoribosyltransferase, EC 2.4.2.7, 2.4.2.8
   Adenine + 5-Phospho-alpha-D-ribose 1-diphosphate → AMP + Diphosphate  (cytosol)
   Genes: HMPREF3200_RS05855

2. Guanine Phosphoribosyltransferase, EC 2.4.2.22, 2.4.2.7, 2.4.2.8
   Guanine + 5-Phospho-alpha-D-ribose 1-diphosphate → GMP + Diphosphate  (cytosol)
   Genes: HMPREF3200_RS08745

3. Hypoxanthine Phosphoribosyltransferase (Hypoxanthine), EC 2.4.2.8
   Hypoxanthine + 5-Phospho-alpha-D-ribose 1-diphosphate → IMP + Diphosphate  (cytosol)
   Genes: HMPREF3200_RS08745

4. uracil phosphoribosyltransferase, EC 2.4.2.9
   5-Phospho-alpha-D-ribose 1-diphosphate + uracil → Diphosphate + UMP  (cytosol)
   Genes: unknown gene and HMPREF3200_RS02110